Retinol metabolism in an organism or community that the file does not name
Subsystem of Mycoplasma_SEED_model (Waschina/gapseqEval), a genome-scale metabolic model of an organism or community that the file does not name. It holds 3 reactions and 1 gene.
The model file names no subsystems; reactions are grouped by the subsystem or pathway that their identifiers have in BiGG, VMH, KEGG or MetaCyc, so a group may be only a fragment of its pathway.

reaction | equation | compartment | EC | gene rule | PMID
rxn01701_c0: Palmitoyl-CoA:retinol O-acyltransferase | Palmitoyl-CoA + Retinol <-> CoA + Retinol palmitate | cytosol_0 | 2.3.1.76 | 6666666.524363.peg.691 | -
rxn06160_c0: Acyl-CoA:retinol O-acyltransferase | Retinol + Acyl-CoA <-> CoA + H+ + Retinyl ester | cytosol_0 | 2.3.1.76 | 6666666.524363.peg.691 | -
rxn11892_c0: Palmitoyl-CoA:retinol O-acyltransferase | Palmitoyl-CoA + 11-cis-Retinol <-> CoA + 11-cis-Retinyl palmitate | cytosol_0 | 2.3.1.76 | 6666666.524363.peg.691 | -